Methylglyoxal Metabolism in an organism or community that the file does not name
Subsystem of Ec_iAF1260 (cdanielmachado/framed), a genome-scale metabolic model of an organism or community that the file does not name. It holds 8 reactions and 8 genes.

1. Aminoacetoneoxygen oxidoreductase deaminating flavin containing, EC 1.4.3.21, 1.4.3.4, 1.4.3.6
   Aminoacetone + H2O + O2 => Hydrogen peroxide + Methylglyoxal + Ammonium  (cytosol)

2. aldose reductase methylglyoxal, EC 1.1.1, 1.1.1.-
   H + Methylglyoxal + Nicotinamide adenine dinucleotide phosphate reduced => Acetol + NADP+  (cytosol)
   Genes: dkgA or dkgB or yeaE or gpr

3. glyoxalase III, EC 4.2.1.130
   H2O + Methylglyoxal => H + D Lactate  (cytosol)

4. D LactaldehydeNAD 1 oxidoreductase, EC 1.1.1.21
   H + Methylglyoxal + Nicotinamide adenine dinucleotide reduced => D Lactaldehyde + NAD+  (cytosol)
   Genes: gldA

5. lacaldehyde reductase R propane 1 2 diol forming, EC 1.1.1.77
   H + D Lactaldehyde + Nicotinamide adenine dinucleotide reduced <=> R Propane 1 2 diol + NAD+  (cytosol)

6. lactoylglutathione lyase, EC 4.4.1.5
   Reduced glutathione + Methylglyoxal => R S Lactoylglutathione  (cytosol)
   Genes: gloA

7. hydroxyacylglutathione hydrolase, EC 3.1.2.6
   H2O + R S Lactoylglutathione => Reduced glutathione + H + D Lactate  (cytosol)
   Genes: gloB

8. methylglyoxal synthase, EC 4.2.3.3
   Dihydroxyacetone phosphate => Methylglyoxal + Phosphate  (cytosol)
   Genes: mgsA